Cardiolipin Biosynthesis CL(8:0/a-17:0/a-17:0/22:0) (SMP0418497)

Organism: Mus musculus
Category: Metabolite Pathway / Metabolic

Description
Cardiolipin (CL) is an important component of the inner mitochondrial membrane where it constitutes about 20% of the total lipid composition. It is essential for the optimal function of numerous enzymes that are involved in mitochondrial energy metabolism (Wikipedia). Cardiolipin biosynthesis occurs mainly in the mitochondria, but there also exists an alternative synthesis route for CDP-diacylglycerol that takes place in the endoplasmic reticulum. This second route may supplement this pathway. All membrane-localized enzymes are coloured dark green in the image. First, dihydroxyacetone phosphate (or glycerone phosphate) from glycolysis is used by the cytosolic enzyme glycerol-3-phosphate dehydrogenase [NAD(+)] to synthesize sn-glycerol 3-phosphate. Second, the mitochondrial outer membrane enzyme glycerol-3-phosphate acyltransferase esterifies an acyl-group to the sn-1 position of sn-glycerol 3-phosphate to form 1-acyl-sn-glycerol 3-phosphate (lysophosphatidic acid or LPA). Third, the enzyme 1-acyl-sn-glycerol-3-phosphate acyltransferase converts LPA into phosphatidic acid (PA or 1,2-diacyl-sn-glycerol 3-phosphate) by esterifying an acyl-group to the sn-2 position of the glycerol backbone. PA is then transferred to the inner mitochondrial membrane to continue cardiolipin synthesis. Fourth, magnesium-dependent phosphatidate cytidylyltransferase catalyzes the conversion of PA into CDP-diacylglycerol. Fifth, CDP-diacylglycerol--glycerol-3-phosphate 3-phosphatidyltransferase synthesizes phosphatidylglycerophosphate (PGP). Sixth, phosphatidylglycerophosphatase and protein-tyrosine phosphatase dephosphorylates PGP to form phosphatidylglycerol (PG). Last, cardiolipin synthase catalyzes the synthesis of cardiolipin by transferring a phosphatidyl group from a second CDP-diacylglycerol to PG. It requires a divalent metal cation cofactor.

Proteins
Glycerol-3-phosphate dehydrogenase [NAD(+)], cytoplasmic (Gpd1, P13707); Glycerol-3-phosphate dehydrogenase [NAD(+)], cytoplasmic (Gpd1, Q5DTS5); 1-Acyl-sn-glycerol-3-phosphate acyltransferase epsilon (Agpat5, Q9D1E8); 1-acyl-sn-glycerol-3-phosphate acyltransferase epsilon (Agpat5, Q8CGN6); Phosphatidate cytidylyltransferase 2 (Cds2, Q99L43); Phosphatidate cytidylyltransferase 2 (Cds2, Q6NSU1); CDP-diacylglycerol--glycerol-3-phosphate 3-phosphatidyltransferase, mitochondrial (Pgs1, Q8BHF7); CDP-diacylglycerol--glycerol-3-phosphate 3-phosphatidyltransferase, mitochondrial (Pgs1, Q8R4R7); Phosphatidylglycerophosphatase and protein-tyrosine phosphatase 1 (Ptpmt1, Q66GT5); Phosphatidylglycerophosphatase and protein-tyrosine phosphatase 1 (Ptpmt1, Q9D622); Glycerol-3-phosphate acyltransferase; Cardiolipin synthase

Genes in the diagram
Gpam, Crls1

Metabolites
Anteisoheptadecanoyl-CoA; Coenzyme A; Cytidine monophosphate; Cytidine triphosphate; Dihydroxyacetone phosphate; Glycerol 3-phosphate; Hydrogen Ion; LysoPA(8:0/0:0); NAD; NADH; Octanoyl-CoA; PA(8:0/a-17:0); PG(16:0/16:0); Phosphate; Pyrophosphate; Water

Reactions among these elements
1. Dihydroxyacetone phosphate + NADH => Glycerol 3-phosphate + NAD; catalysed by Glycerol-3-phosphate dehydrogenase [NAD(+)], cytoplasmic (Gpd1)
2. Octanoyl-CoA + Glycerol 3-phosphate => Coenzyme A + LysoPA(8:0/0:0); catalysed by Glycerol-3-phosphate acyltransferase (Gpam)
3. LysoPA(8:0/0:0) + Anteisoheptadecanoyl-CoA => Coenzyme A + PA(8:0/a-17:0); catalysed by 1-Acyl-sn-glycerol-3-phosphate acyltransferase epsilon

References
PMID 3027100, PMID 3755721, PMID 3015943, PMID 1721057, PMID 16682971, PMID 16141072